One subsystem of Escherichia_18 (cgj-tang/MAMBO_MCMC_run), a genome-scale metabolic model of an organism or community that the file does not name: 4 reactions and 8 genes.
The model file names no subsystems; reactions are grouped by the subsystem or pathway that their identifiers have in BiGG, VMH, KEGG or MetaCyc, so a group may be only a fragment of its pathway.

1. rxn03644, EC 5.3.1.27
   D-arabino-6-Phospho-hex-3-ulose <-> D-fructose-6-phosphate  (cytosol_0)
   Genes: kb|g.1445.peg.3481

2. ATP:D-fructose-6-phosphate 1-phosphotransferase, EC 2.7.1.11
   ATP + D-fructose-6-phosphate <-> ADP + D-fructose-1,6-bisphosphate  (cytosol_0)
   Genes: (kb|g.1445.peg.3274) or (kb|g.1445.peg.580)

3. D-Fructose-1,6-bisphosphate D-glyceraldehyde-3-phosphate-lyase, EC 4.1.2.13
   D-fructose-1,6-bisphosphate <-> Glycerone-phosphate + Glyceraldehyde3-phosphate  (cytosol_0)
   Genes: (kb|g.1445.peg.2637) or (kb|g.1445.peg.1116)

4. D-Fructose-1,6-bisphosphate 1-phosphohydrolase, EC 3.1.3.11
   H2O + D-fructose-1,6-bisphosphate -> Phosphate + H+ + D-fructose-6-phosphate  (cytosol_0)
   Genes: (kb|g.1445.peg.3308) or ((kb|g.1445.peg.2689) or (kb|g.1445.peg.3648))

Subsystem: Methane metabolism